bin_151 (hariszaf/microbetag): Folate biosynthesis
Organism: an organism or community that the file does not name
5 reactions and 4 genes.
The model file names no subsystems; reactions are grouped by the subsystem or pathway that their identifiers have in BiGG, VMH, KEGG or MetaCyc, so a group may be only a fragment of its pathway.

reaction | equation | compartment | EC | gene rule | PMID
rxn03421_c0: 2,5-Diaminopyrimidine nucleoside triphosphate mutase | 2,5-Diaminopyrimidine nucleoside triphosphate <=> 2,5-Diamino-6-(5'-triphosphoryl-3',4'-trihydroxy-2'-oxopentyl)- amino-4-oxopyrimidine | cytosol | 3.5.4.16 | bin_151.peg.302 | -
rxn03174_c0: 2-Amino-4-hydroxy-6-(erythro-1,2,3-trihydroxypropyl) dihydropteridine triphosphate hydrolase | 2,5-Diamino-6-(5'-triphosphoryl-3',4'-trihydroxy-2'-oxopentyl)- amino-4-oxopyrimidine => 7,8-Dihydroneopterin 3'-triphosphate + H2O | cytosol | 3.5.4.16 | bin_151.peg.1069 | -
rxn01257_c0: chorismate:L-glutamine aminotransferase | L-Glutamine + Chorismate <=> ADC + L-Glutamate | cytosol | 2.6.1.85 | bin_151.peg.2662 | -
rxn01603_c0: 7,8-dihydropteroate:L-glutamate ligase (ADP-forming) | Dihydropteroate + ATP + L-Glutamate => Dihydrofolate + ADP + Phosphate + H+ | cytosol | 6.3.2.12, 6.3.2.17 | bin_151.peg.1755 and bin_151.peg.1755 | -
rxn00689_c0: Tetrahydrofolate:L-glutamate gamma-ligase (ADP-forming) | ATP + L-Glutamate + Tetrahydrofolate => THF-L-glutamate + ADP + Phosphate + H+ | cytosol | 6.3.2.17 | bin_151.peg.1755 | -